A KEGG organism pathway
Organism: Vibrio sp. NTOU-M3 (Prokaryotes > Bacteria > other Gammaproteobacteria > Vibrio)
Genes are placed on KEGG's reference pathway by orthology. The organism may not use every step.
Only part of this genome's gene assignments is listed here.

Reaction sequence 1
(1) Nitrate => Nitrite. Nitrite + Acceptor + H2O <=> Nitrate + Reduced acceptor (R00798, EC 1.7.99.-). Catalysed by nitrate reductase (cytochrome): napA (AB2S62_21360). Alternatively: 2 Ferrocytochrome + Nitrate <=> 2 Ferricytochrome + Nitrite + H2O (R03071, EC 1.9.6.1). Catalysed by nitrate reductase (cytochrome): napA.
(2) Nitrite => Ammonia. Ammonia + 3 NAD+ + 2 H2O <=> Nitrite + 3 NADH + 3 H+ (R00787, EC 1.7.1.15). Catalysed by nitrite reductase (NADH) large subunit: nirB (AB2S62_06865); nitrite reductase (NADH) small subunit: nirD (AB2S62_06870). Alternatively: Ammonia + 2 H2O + 6 Ferricytochrome c <=> Nitrite + 6 Ferrocytochrome c + 6 H+ (R05712, EC 1.7.2.2). Catalysed by nitrite reductase (cytochrome c-552): nrfA (AB2S62_10280).

Name of this pathway: Nitrogen cycle - Vibrio sp. NTOU-M3
KEGG pathway vio01310
Class: Pathway map

Modules complete in this genome
- Dissimilatory nitrate reduction, nitrate => ammonia (M00530)
